AGORA2 Helicobacter pylori F30: Nucleotide sugar metabolism
Organism: Helicobacter pylori F30
4 reactions and 2 genes.
Reactions are grouped by the subsystem they have in other AGORA2 strains.

- D-Glucose 1-phosphate + GTP + H+ => GDP-glucose + Diphosphate in the cytoplasm. GTP:alpha-D-glucose-1-phosphate guanylyltransferase, encoded by HPF30_RS05520.
- dTTP + D-Glucose 1-phosphate + H+ => dTDP-glucose(2-) + Diphosphate in the cytoplasm. Glucose-1-Phosphate Thymidylyltransferase (EC 2.7.7.24), no gene assigned.
- dTDP-glucose(2-) => dTDP-4-dehydro-6-deoxy-alpha-D-glucose(2-) + H2O in the cytoplasm. DTDPglucose 4, 6-Dehydratase (EC 4.2.1.46), no gene assigned.
- L-glutamate + UDP-4-ketopentose <=> 2-Oxoglutarate + UDP-4-amino-4-deoxy-L-arabinose in the cytoplasm. UDP-4-amino-4-deoxy-L-arabinose--oxoglutarate aminotransferase, encoded by WP_000657246.1.

Genes: HPF30_RS05520, WP_000657246.1